filtered-Reactions.tbl (DriesClose/Validation-PaRMMoSaHN): Reactions with no subsystem (part 2 of 2)
Organism: an organism or community that the file does not name
301 reactions and 158 genes.

- Na+ [extracellular space] + K+ [cytosol] <-> Na+ [cytosol] + K+ [extracellular space]. potassium sodium antiporter, encoded by EGBHEG_02445 or EGBHEG_04955 or EGBHEG_08725 or EGBHEG_15625 or EGBHEG_16600 or EGBHEG_16605 or EGBHEG_17375 or EGBHEG_19890 or EGBHEG_21515. MetaNetX MNXR101907.
- H2O [cytosol] + ATP [cytosol] + D-Arabinose [extracellular space] -> Phosphate [cytosol] + H+ [cytosol] + ADP [cytosol] + D-Arabinose [cytosol]. L-arabinose transport via ABC system, encoded by EGBHEG_03075 or EGBHEG_09015 or EGBHEG_09075 or EGBHEG_10680 or EGBHEG_17855.
- H+ [extracellular space] + D-Arabinose [extracellular space] <-> H+ [cytosol] + D-Arabinose [cytosol]. D-Arabinose transport via proton symport, encoded by EGBHEG_00875 or EGBHEG_10915 or EGBHEG_16620 or EGBHEG_17375 or EGBHEG_20425 or EGBHEG_24485.
- CoA [extracellular space] <-> CoA [cytosol]. CoA transporter, encoded by EGBHEG_01720.
- H2O [cytosol] + ATP [cytosol] + Glycine [extracellular space] -> Phosphate [cytosol] + H+ [cytosol] + ADP [cytosol] + Glycine [cytosol]. ATP phosphohydrolase (polar-amino-acid-importing) (EC 3.6.3.21), encoded by EGBHEG_00050 or EGBHEG_05660.
- H2O [cytosol] + ATP [cytosol] + L-Serine [extracellular space] -> Phosphate [cytosol] + H+ [cytosol] + ADP [cytosol] + L-Serine [cytosol]. ATP phosphohydrolase (polar-amino-acid-importing) (EC 3.6.3.21), encoded by EGBHEG_00050 or EGBHEG_05065 or EGBHEG_07195 or EGBHEG_10535 or EGBHEG_11570.
- H2O [cytosol] + ATP [cytosol] + Maltodextrin [extracellular space] -> Phosphate [cytosol] + H+ [cytosol] + ADP [cytosol] + Maltodextrin [cytosol]. rxn11140, encoded by EGBHEG_05775 or EGBHEG_17855.
- H+ [extracellular space] + NH3 [extracellular space] -> H+ [cytosol] + NH3 [cytosol]. ammonia transporter, encoded by EGBHEG_06365.
- PPi [cytosol] + 3 H+ [cytosol] -> 3 H+ [extracellular space] + PPi [extracellular space]. phosphate ABC transporter permease protein, encoded by EGBHEG_11595.
- H+ [extracellular space] + L-Lactate [periplasm] <-> H+ [cytosol] + L-Lactate [cytosol]. transport of lactate [extraorganism-cytosol](secondary symport), encoded by EGBHEG_05735 or EGBHEG_08805.
- H+ [extracellular space] + L-Lactate [extracellular space] <-> H+ [cytosol] + L-Lactate [cytosol]. L-lactate reversible transport via proton symport, encoded by EGBHEG_05735 or EGBHEG_08805. MetaNetX MNXR101277.
- L-Lactate [cytosol] + H+ [extracellular space] -> H+ [cytosol] + L-Lactate [extracellular space]. L-lactate transport out via proton antiport, encoded by EGBHEG_05735 or EGBHEG_08805.
- H+ [extracellular space] + Fumarate [periplasm] <-> H+ [cytosol] + Fumarate [cytosol]. transport of fumarate [extraorganism-cytosol](secondary symport), encoded by EGBHEG_00875 or EGBHEG_06375 or EGBHEG_15625 or EGBHEG_21515.
- 2 H+ [extracellular space] + Fumarate [extracellular space] <-> 2 H+ [cytosol] + Fumarate [cytosol]. Transport of dicarboxylates, extracellular (EC 2.A.56.-.-), encoded by EGBHEG_00875 or EGBHEG_06375 or EGBHEG_15625 or EGBHEG_21515.
- Fumarate [cytosol] + H+ [extracellular space] -> H+ [cytosol] + Fumarate [extracellular space]. FUMt3, encoded by EGBHEG_00875 or EGBHEG_06375 or EGBHEG_15625 or EGBHEG_21515.
- H+ [extracellular space] + Nitrate [periplasm] <-> H+ [cytosol] + Nitrate [cytosol]. transport of no3- [extraorganism-cytosol](secondary symport), encoded by EGBHEG_16355.
- Nitrate [extracellular space] + H+ [extracellular space] <-> H+ [cytosol] + Nitrate [cytosol]. nitrate transport in via proton symport, encoded by EGBHEG_16355.
- Nitrate [cytosol] + H+ [extracellular space] -> H+ [cytosol] + Nitrate [extracellular space]. NO3t3, encoded by EGBHEG_16355.
- H2O [cytosol] + ATP [cytosol] + Nitrate [extracellular space] -> Phosphate [cytosol] + H+ [cytosol] + ADP [cytosol] + Nitrate [cytosol]. nitrate-transporting ATPase (EC 3.6.3.26, 7.3.2.e), encoded by EGBHEG_08560 or EGBHEG_12875. MetaNetX MNXR101991.
- H+ [extracellular space] + Benzoate [extracellular space] <-> H+ [cytosol] + Benzoate [cytosol]. transport of benzoate [periplasm-cytosol](secondary symport) irreversible, encoded by EGBHEG_15625.
- H+ [extracellular space] + L-Tyrosine [periplasm] <-> H+ [cytosol] + L-Tyrosine [cytosol]. transport of l-tyrosine [extraorganism-cytosol](secondary symport), encoded by EGBHEG_05755 or EGBHEG_17065.
- H+ [extracellular space] + L-Tyrosine [extracellular space] <-> H+ [cytosol] + L-Tyrosine [cytosol]. TYRt6 (EC 2.A.3.1.-), encoded by EGBHEG_05755 or EGBHEG_17065. MetaNetX MNXR105003.
- L-Tyrosine [cytosol] + H+ [extracellular space] -> H+ [cytosol] + L-Tyrosine [extracellular space]. L-tyrosine transport in via proton antiport (vacuolar), encoded by EGBHEG_05755 or EGBHEG_17065.
- H+ [extracellular space] + Fe2+ [periplasm] -> H+ [cytosol] + Fe2+ [cytosol]. transport of fe+2 [extraorganism-cytosol](secondary symport), encoded by EGBHEG_11065 or EGBHEG_16750.
- H+ [extracellular space] + Fe2+ [extracellular space] <-> H+ [cytosol] + Fe2+ [cytosol]. Transport of Fe2+, encoded by EGBHEG_11065 or EGBHEG_16750. MetaNetX MNXR99501.
- H+ [extracellular space] + Fe2+ [cytosol] -> H+ [cytosol] + Fe2+ [extracellular space]. iron (Fe+2) transport out via proton antiport (periplasm), encoded by EGBHEG_11065 or EGBHEG_16750. MetaNetX MNXR99506.
- H2O [cytosol] + ATP [cytosol] + Fe2+ [extracellular space] -> Phosphate [cytosol] + H+ [cytosol] + ADP [cytosol] + Fe2+ [cytosol]. iron (II) transport via ABC system, encoded by EGBHEG_01105 or EGBHEG_02485 or EGBHEG_02510 or EGBHEG_03140 or EGBHEG_03425 or EGBHEG_05210 or EGBHEG_07090 or EGBHEG_10440 or EGBHEG_13055 or EGBHEG_13065 or EGBHEG_13335 or EGBHEG_15060 or EGBHEG_16675 or EGBHEG_17855 or EGBHEG_18725 or EGBHEG_25220.
- H+ [extracellular space] + GLUM [cytosol] -> H+ [cytosol] + GLUM [extracellular space]. D-Glucosamine transport via proton antiport, encoded by EGBHEG_16225 or EGBHEG_24485.
- Phosphoenolpyruvate [cytosol] + GLUM [extracellular space] -> Pyruvate [cytosol] + D-Glucosamine phosphate [cytosol]. D-glucosamine transport via PEP:Pyr PTS, encoded by EGBHEG_04535 or EGBHEG_08690 or EGBHEG_08705 or EGBHEG_09690 or EGBHEG_14190 or EGBHEG_15250 or EGBHEG_26270 or EGBHEG_26550.
- H+ [extracellular space] + Xylitol [extracellular space] <-> H+ [cytosol] + Xylitol [cytosol]. Xylitol transport via proton symport, encoded by EGBHEG_24485.
- 2 H+ [extracellular space] + Itaconate [extracellular space] <-> 2 H+ [cytosol] + Itaconate [cytosol]. Itaconate transport via proton symport, encoded by EGBHEG_15625.
- H+ [extracellular space] + D-Mannitol [extracellular space] <-> H+ [cytosol] + D-Mannitol [cytosol]. Mannitol transport via proton symport, encoded by EGBHEG_24485.
- H+ [extracellular space] + CELB [extracellular space] <-> H+ [cytosol] + CELB [cytosol]. Cellobiose transport via proton symport, encoded by EGBHEG_10785 or EGBHEG_24485.
- H+ [cytosol] + NADH [cytosol] + 2 Na+ [cytosol] + Ubiquinone-8 [cytosol] -> NAD [cytosol] + 2 Na+ [extracellular space] + Ubiquinol-8 [cytosol]. NADH-Ubiquinone Oxidoreductase (Na+ translocating), encoded by EGBHEG_00740 or EGBHEG_02445 or EGBHEG_02510 or EGBHEG_03245 or EGBHEG_03580 or EGBHEG_04955 or EGBHEG_05680 or EGBHEG_06555 or EGBHEG_08725 or EGBHEG_10785 or EGBHEG_11170 or EGBHEG_16225 or EGBHEG_16600 or EGBHEG_16905 or EGBHEG_17930 or EGBHEG_20425 or EGBHEG_20930 or EGBHEG_21515 or EGBHEG_22910 or EGBHEG_25625.
- H+ [extracellular space] + Arsenate [extracellular space] <-> H+ [cytosol] + Arsenate [cytosol]. Arsenite transporter, encoded by EGBHEG_01800. MetaNetX MNXR96074.
- H2O [cytosol] + ATP [cytosol] + GABA [extracellular space] -> Phosphate [cytosol] + H+ [cytosol] + ADP [cytosol] + GABA [cytosol]. 4-Aminobutyrate transport via ABC system, encoded by EGBHEG_00045 or EGBHEG_17855.
- H2O [cytosol] + ATP [cytosol] + D-Mannose [extracellular space] -> Phosphate [cytosol] + H+ [cytosol] + ADP [cytosol] + D-Mannose [cytosol]. D-mannose transport via ABC system, encoded by EGBHEG_05955 or EGBHEG_09015 or EGBHEG_17855.
- H2O [cytosol] + ATP [cytosol] + D-Mannitol [extracellular space] -> Phosphate [cytosol] + H+ [cytosol] + ADP [cytosol] + D-Mannitol [cytosol]. D-mannitol transport via ABC system, encoded by EGBHEG_17855.
- GTP [cytosol] + H+ [extracellular space] -> H+ [cytosol] + GTP [extracellular space]. TRANS-RXNAVI-26716.ce, encoded by EGBHEG_08725.
- H+ [cytosol] + Deoxycholate [cytosol] <-> H+ [extracellular space] + Deoxycholate [extracellular space]. Deoxycholate transporter, encoded by EGBHEG_03580 or EGBHEG_05680 or EGBHEG_06555 or EGBHEG_10915 or EGBHEG_16620 or EGBHEG_16905.
- H+ [cytosol] + Cholate [cytosol] <-> H+ [extracellular space] + Cholate [extracellular space]. Cholate transporter, encoded by EGBHEG_02445.
- H2O [cytosol] + ATP [cytosol] + Folate [extracellular space] -> Phosphate [cytosol] + H+ [cytosol] + ADP [cytosol] + Folate [cytosol]. folate ABC transporter, encoded by EGBHEG_24110.
- H+ [cytosol] + Phosphoenolpyruvate [cytosol] + N-Acetyl-D-chondrosamine [extracellular space] -> Pyruvate [cytosol] + N-Acetyl-D-galactosamine 6-phosphate [cytosol]. N acetylgalactosamine via PTS, encoded by EGBHEG_18330 or EGBHEG_26270.
- H+ [extracellular space] + 6-deoxy-6-sulfo-D-glucopyranose [extracellular space] <-> H+ [cytosol] + 6-deoxy-6-sulfo-D-glucopyranose [cytosol]. putative sulfoquinovose transporter, encoded by EGBHEG_00420.
- H+ [extracellular space] + (S)-2,3-Dihydroxypropane-1-sulfonate-e0 [extracellular space] <-> H+ [cytosol] + (S)-2,3-Dihydroxypropane-1-sulfonate-c0 [cytosol]. DHPS transporter, encoded by EGBHEG_00420.
- H2O [extracellular space] <-> H2O [cytosol]. H2Ot5, no gene assigned. MetaNetX MNXR98641.
- CO2 [extracellular space] <-> CO2 [cytosol]. CO2 transporter via diffusion, no gene assigned. MetaNetX MNXR96810.
- O2 [extracellular space] <-> O2 [cytosol]. O2 transport via diffusion, no gene assigned. MetaNetX MNXR102090.
- H+ [extracellular space] + 5-Methylthio-D-ribose [extracellular space] <-> H+ [cytosol] + 5-Methylthio-D-ribose [cytosol]. 5-Methylthio-D-ribose transport in/out via proton symport, no gene assigned.
- (R)-1,2-Propanediol [cytosol] <-> (R)-1,2-Propanediol [extracellular space]. (R)-Propane-1,2-diol transport via diffusion (extracellular to periplasm), no gene assigned. MetaNetX MNXR94683.
- 1,2-Propanediol [cytosol] <-> 1,2-Propanediol [extracellular space]. (S)-Propane-1,2-diol transport via diffusion (extracellular to periplasm), no gene assigned.
- Acetaldehyde [cytosol] <-> Acetaldehyde [extracellular space]. acetaldehyde transport via diffusion (extracellular to periplasm), no gene assigned.
- HCN [cytosol] <-> HCN [extracellular space]. Cyanide transport via diffusion (extracellular to periplasm), no gene assigned.
- DMSO [cytosol] <-> DMSO [extracellular space]. Dimethyl sulfoxide transport via diffusion (extracellular to periplasm), no gene assigned. MetaNetX MNXR97533.
- Methyl sulfide [cytosol] <-> Methyl sulfide [extracellular space]. Dimethyl sulfide transport via diffusion (extracellular to periplasm), no gene assigned.
- Ethanol [cytosol] <-> Ethanol [extracellular space]. ethanol transport via diffusion (extracellular to periplasm), no gene assigned. MetaNetX MNXR97980.
- Formaldehyde [cytosol] <-> Formaldehyde [extracellular space]. formaldehyde transport via diffusion (extracellular to periplasm), no gene assigned.
- D-Glyceraldehyde [cytosol] <-> D-Glyceraldehyde [extracellular space]. Glyceraldehyde transport via diffusion (extracellular to periplasm), no gene assigned.
- H2O2 [cytosol] <-> H2O2 [extracellular space]. hydrogen peroxide transport via diffusion (external), no gene assigned. MetaNetX MNXR98640.
- H+ [cytosol] + H2S [cytosol] <-> H+ [extracellular space] + H2S [extracellular space]. h2s transport (periplasm), no gene assigned. MetaNetX MNXR100494.
- indol [cytosol] <-> indol [extracellular space]. Indole transport via diffusion (extracellular to periplasm), no gene assigned. MetaNetX MNXR100836.
- Nitrous oxide [cytosol] <-> Nitrous oxide [extracellular space]. nitrious oxide transport via diffusion (extracellular to periplasm), no gene assigned.
- NO [cytosol] <-> NO [extracellular space]. nitric oxide transport via diffusion (extracellular to periplasm), no gene assigned.
- Propanal [cytosol] <-> Propanal [extracellular space]. propanal transport via diffusion (extracellular to periplasm), no gene assigned.
- (CH3)3NO [cytosol] <-> (CH3)3NO [extracellular space]. Trimethylamine N-oxide transport via diffusion (extracellular to periplasm), no gene assigned.
- MTTL [extracellular space] <-> MTTL [cytosol]. Methanethiol Transport, no gene assigned.
- Methane [extracellular space] <-> Methane [cytosol]. Methane Transport, no gene assigned. MetaNetX MNXR96664.
- H+ [extracellular space] + CO [cytosol] <-> H+ [cytosol] + CO [extracellular space]. CO transporter via diffusion, no gene assigned. MetaNetX MNXR96863.
- Methanol [extracellular space] <-> Methanol [cytosol]. Methanol diffusion, no gene assigned. MetaNetX MNXR101464.
- N2 [extracellular space] <-> N2 [cytosol]. Nitrogen exchange, diffusion, no gene assigned.
- hn [extracellular space] <-> hn [cytosol]. Ex16, no gene assigned.
- n-Butanol [cytosol] <-> n-Butanol [extracellular space]. TrnRxn_cpd03662, no gene assigned.
- Acetone [cytosol] <-> Acetone [extracellular space]. Acetone diffusion, no gene assigned.
- 1,3-Propanediol [cytosol] <-> 1,3-Propanediol [extracellular space]. rxn90023_c0, no gene assigned.
- H2O [cytosol] + ATP [cytosol] + Heme [extracellular space] -> Phosphate [cytosol] + H+ [cytosol] + ADP [cytosol] + Heme [cytosol]. Heme transport via ABC system, encoded by EGBHEG_11440 or EGBHEG_18725.
- H2O [cytosol] + ATP [cytosol] + Heme [cytosol] -> Phosphate [cytosol] + H+ [cytosol] + ADP [cytosol] + Heme [extracellular space]. heme-transporting ATPase (EC 3.6.3.41), encoded by EGBHEG_11440 or EGBHEG_18725.
- H2O [cytosol] + ATP [cytosol] + Zn2+ [extracellular space] -> Phosphate [cytosol] + H+ [cytosol] + ADP [cytosol] + Zn2+ [cytosol]. zinc transport via ABC system (EC 3.A.1.15.-, 7.2.2.s), encoded by EGBHEG_07090 or EGBHEG_20760 or EGBHEG_22600 or EGBHEG_25220. MetaNetX MNXR105281.
- H2O [cytosol] + ATP [cytosol] + Zn2+ [cytosol] -> Phosphate [cytosol] + H+ [cytosol] + ADP [cytosol] + Zn2+ [extracellular space]. Zn2+-exporting ATPase (EC 3.6.3.5, 7.2.2.j), encoded by EGBHEG_07090 or EGBHEG_20760 or EGBHEG_22600 or EGBHEG_25220. MetaNetX MNXR105277.
- Zn2+ [cytosol] + 2 H+ [extracellular space] <-> 2 H+ [cytosol] + Zn2+ [extracellular space]. zinc (Zn+2) transport out via proton antiport (periplasm), encoded by EGBHEG_00740 or EGBHEG_03580 or EGBHEG_05680 or EGBHEG_11065 or EGBHEG_16905 or EGBHEG_17065. MetaNetX MNXR105278.
- H2O [cytosol] + ATP [cytosol] + L-Lysine [extracellular space] -> Phosphate [cytosol] + H+ [cytosol] + ADP [cytosol] + L-Lysine [cytosol]. ATP phosphohydrolase (polar-amino-acid-importing) (EC 3.6.3.21), encoded by EGBHEG_03140 or EGBHEG_07185 or EGBHEG_07195. MetaNetX MNXR101265.
- L-Lysine [cytosol] + H+ [extracellular space] -> H+ [cytosol] + L-Lysine [extracellular space]. L-lysine transport out via proton antiport reversible, encoded by EGBHEG_05755 or EGBHEG_06375 or EGBHEG_10915 or EGBHEG_17065.
- L-Lysine [extracellular space] + H+ [extracellular space] <-> H+ [cytosol] + L-Lysine [cytosol]. Lysine transporter, encoded by EGBHEG_05755 or EGBHEG_06375 or EGBHEG_10915 or EGBHEG_17065. MetaNetX MNXR101266.
- H2O [cytosol] + ATP [cytosol] + L-Arginine [extracellular space] -> Phosphate [cytosol] + H+ [cytosol] + ADP [cytosol] + L-Arginine [cytosol]. ATP phosphohydrolase (polar-amino-acid-importing) (EC 3.6.3.21, 3.A.1.3.-), encoded by EGBHEG_03140 or EGBHEG_07185 or EGBHEG_07195. MetaNetX MNXR95952.
- L-Arginine [extracellular space] + H+ [extracellular space] <-> H+ [cytosol] + L-Arginine [cytosol]. Arginine symporter, encoded by EGBHEG_05755 or EGBHEG_06375 or EGBHEG_10915 or EGBHEG_17065.
- L-Arginine [cytosol] + H+ [extracellular space] -> H+ [cytosol] + L-Arginine [extracellular space]. L-arginine transport out via proton antiport (cytoplasm to periplasm), encoded by EGBHEG_05755 or EGBHEG_06375 or EGBHEG_10915 or EGBHEG_17065.
- H2O [cytosol] + ATP [cytosol] + L-Glutamine [extracellular space] -> Phosphate [cytosol] + H+ [cytosol] + ADP [cytosol] + L-Glutamine [cytosol]. ATP phosphohydrolase (polar-amino-acid-importing) (EC 3.6.3.21, 7.4.2.1), encoded by EGBHEG_03140 or EGBHEG_07195 or EGBHEG_10535. MetaNetX MNXR100258.
- L-Glutamine [extracellular space] + Na+ [extracellular space] <-> L-Glutamine [cytosol] + Na+ [cytosol]. Na+ Glutamine symporter, encoded by EGBHEG_11170 or EGBHEG_17065.
- L-Glutamine [extracellular space] + H+ [extracellular space] <-> H+ [cytosol] + L-Glutamine [cytosol]. L-glutamine reversible transport via proton symport, encoded by EGBHEG_11170 or EGBHEG_17065.
- L-Glutamine [cytosol] + H+ [extracellular space] -> H+ [cytosol] + L-Glutamine [extracellular space]. L-glutamine transport in via proton antiport (vacuolar), encoded by EGBHEG_11170 or EGBHEG_17065.
- H2O [cytosol] + ATP [cytosol] + Ornithine [extracellular space] -> Phosphate [cytosol] + H+ [cytosol] + ADP [cytosol] + Ornithine [cytosol]. ornithine transport via ABC system (EC 3.6.3.21), encoded by EGBHEG_07195. MetaNetX MNXR102222.
- Ornithine [extracellular space] + H+ [extracellular space] <-> H+ [cytosol] + Ornithine [cytosol]. Arginine permease, encoded by EGBHEG_06375.
- Ornithine [cytosol] + H+ [extracellular space] -> H+ [cytosol] + Ornithine [extracellular space]. ornithine mitochondrial transport via proton antiport, encoded by EGBHEG_06375.
- H2O [cytosol] + ATP [cytosol] + D-Ribose [extracellular space] -> Phosphate [cytosol] + H+ [cytosol] + ADP [cytosol] + D-Ribose [cytosol]. monosaccharide-transporting ATPase (EC 3.6.3.17), encoded by EGBHEG_03075 or EGBHEG_06130 or EGBHEG_09015 or EGBHEG_10680. MetaNetX MNXR104034.
- H2O [cytosol] + ATP [cytosol] + D-Ribose [cytosol] -> Phosphate [cytosol] + H+ [cytosol] + ADP [cytosol] + D-Ribose [extracellular space]. D-ribose transport out via ABC system (EC 3.A.1.2.-), encoded by EGBHEG_03075 or EGBHEG_06130 or EGBHEG_09015 or EGBHEG_10680.
- D-Ribose [extracellular space] + H+ [extracellular space] <-> H+ [cytosol] + D-Ribose [cytosol]. ribose transport in via proton symporter, encoded by EGBHEG_16225.
- H2O [cytosol] + ATP [cytosol] + L-Leucine [extracellular space] -> Phosphate [cytosol] + H+ [cytosol] + ADP [cytosol] + L-Leucine [cytosol]. nonpolar-amino-acid-transporting ATPase (EC 3.6.3.22), encoded by EGBHEG_00050 or EGBHEG_05050 or EGBHEG_05065 or EGBHEG_11570. MetaNetX MNXR101054.
- L-Leucine [extracellular space] + Na+ [extracellular space] <-> L-Leucine [cytosol] + Na+ [cytosol]. L-leucine transport in via sodium symport, encoded by EGBHEG_11170 or EGBHEG_15235 or EGBHEG_17065. MetaNetX MNXR101056.
- L-Leucine [extracellular space] + H+ [extracellular space] <-> H+ [cytosol] + L-Leucine [cytosol]. Branched chain amino acid:H+ symporter (Leucine), encoded by EGBHEG_11170 or EGBHEG_15235 or EGBHEG_17065.
- L-Leucine [cytosol] + H+ [extracellular space] -> H+ [cytosol] + L-Leucine [extracellular space]. L-leucine transport in via proton antiport (vacuolar), encoded by EGBHEG_11170 or EGBHEG_15235 or EGBHEG_17065. MetaNetX MNXR101058.
- H2O [cytosol] + ATP [cytosol] + Putrescine [extracellular space] -> Phosphate [cytosol] + H+ [cytosol] + ADP [cytosol] + Putrescine [cytosol]. putrescine transport via ABC system (EC 3.6.3.31), encoded by EGBHEG_17855. MetaNetX MNXR103338.
- Putrescine [cytosol] + H+ [extracellular space] -> H+ [cytosol] + Putrescine [extracellular space]. putrescine transport in via proton antiport, irreversible, encoded by EGBHEG_05755.
- Putrescine [extracellular space] + H+ [extracellular space] -> H+ [cytosol] + Putrescine [cytosol]. Transport of putrescine, extracellular, encoded by EGBHEG_05755. MetaNetX MNXR103340.
- H2O [cytosol] + ATP [cytosol] + L-Histidine [extracellular space] -> Phosphate [cytosol] + H+ [cytosol] + ADP [cytosol] + L-Histidine [cytosol]. ATP phosphohydrolase (polar-amino-acid-importing) (EC 3.6.3.21), encoded by EGBHEG_00050 or EGBHEG_03140 or EGBHEG_05660 or EGBHEG_07185 or EGBHEG_07195 or EGBHEG_10535 or EGBHEG_26000. MetaNetX MNXR100644.
- L-Histidine [extracellular space] + H+ [extracellular space] <-> H+ [cytosol] + L-Histidine [cytosol]. HISt2, encoded by EGBHEG_05755 or EGBHEG_06375 or EGBHEG_08930 or EGBHEG_10915 or EGBHEG_11485 or EGBHEG_17065.
- L-Histidine [cytosol] + H+ [extracellular space] -> H+ [cytosol] + L-Histidine [extracellular space]. L-histidine transport in via proton antiport (vacuolar), encoded by EGBHEG_05755 or EGBHEG_06375 or EGBHEG_08930 or EGBHEG_10915 or EGBHEG_11485 or EGBHEG_17065.
- H2O [cytosol] + ATP [cytosol] + Co2+ [extracellular space] -> Phosphate [cytosol] + H+ [cytosol] + ADP [cytosol] + Co2+ [cytosol]. Cobalt-ABC transport, encoded by EGBHEG_07090 or EGBHEG_13300 or EGBHEG_13305 or EGBHEG_13380 or EGBHEG_18725 or EGBHEG_20760 or EGBHEG_24110 or EGBHEG_24115.
- H2O [cytosol] + ATP [cytosol] + Co2+ [cytosol] -> Phosphate [cytosol] + H+ [cytosol] + ADP [cytosol] + Co2+ [extracellular space]. Cobalt (Co+2) ABC transporter (periplasm), encoded by EGBHEG_07090 or EGBHEG_13300 or EGBHEG_13305 or EGBHEG_13380 or EGBHEG_18725 or EGBHEG_20760 or EGBHEG_24110 or EGBHEG_24115.
- Co2+ [cytosol] + 2 H+ [extracellular space] <-> 2 H+ [cytosol] + Co2+ [extracellular space]. cobalt (Co+2) transport out via proton antiport (periplasm), encoded by EGBHEG_03580 or EGBHEG_11065 or EGBHEG_16905 or EGBHEG_17065.
- H2O [cytosol] + ATP [cytosol] + L-Threonine [extracellular space] -> Phosphate [cytosol] + H+ [cytosol] + ADP [cytosol] + L-Threonine [cytosol]. ATP phosphohydrolase (polar-amino-acid-importing) (EC 3.6.3.21), encoded by EGBHEG_05065 or EGBHEG_07195 or EGBHEG_10535 or EGBHEG_11570.
- L-Threonine [extracellular space] + H+ [extracellular space] <-> H+ [cytosol] + L-Threonine [cytosol]. THRt2, encoded by EGBHEG_05755 or EGBHEG_11170 or EGBHEG_17065. MetaNetX MNXR104850.
- L-Threonine [cytosol] + H+ [extracellular space] -> H+ [cytosol] + L-Threonine [extracellular space]. L-threonine efflux transport via proton antiport (periplasm), encoded by EGBHEG_05755 or EGBHEG_11170 or EGBHEG_17065. MetaNetX MNXR104851.
- L-Threonine [extracellular space] + Na+ [extracellular space] <-> L-Threonine [cytosol] + Na+ [cytosol]. L-threonine  via sodium symport (periplasm), encoded by EGBHEG_05755 or EGBHEG_11170 or EGBHEG_17065.
- L-Threonine [cytosol] + H+ [extracellular space] <-> H+ [cytosol] + L-Threonine [periplasm]. transport of l-threonine [cytosol-extraorganism](secondary antiport), encoded by EGBHEG_05755 or EGBHEG_11170 or EGBHEG_17065.
- H2O [cytosol] + ATP [cytosol] + L-Arabinose [extracellular space] -> Phosphate [cytosol] + H+ [cytosol] + ADP [cytosol] + L-Arabinose [cytosol]. L-arabinose transport via ABC system, encoded by EGBHEG_03075 or EGBHEG_09015 or EGBHEG_09075 or EGBHEG_10680 or EGBHEG_17855.
- L-Arabinose [extracellular space] + H+ [extracellular space] <-> H+ [cytosol] + L-Arabinose [cytosol]. L-arabinose transport via proton symport, encoded by EGBHEG_00875 or EGBHEG_10915 or EGBHEG_16620 or EGBHEG_17375 or EGBHEG_20425 or EGBHEG_24485.
- L-Arabinose [cytosol] + H+ [extracellular space] -> H+ [cytosol] + L-Arabinose [extracellular space]. L-arabinose transport via proton antiport (periplasm), encoded by EGBHEG_00875 or EGBHEG_10915 or EGBHEG_16620 or EGBHEG_17375 or EGBHEG_20425 or EGBHEG_24485.
- H2O [cytosol] + ATP [cytosol] + Ni2+ [extracellular space] -> Phosphate [cytosol] + H+ [cytosol] + ADP [cytosol] + Ni2+ [cytosol]. nickel transport via ABC system (EC 3.6.3.24, 7.2.2.i), encoded by EGBHEG_05950 or EGBHEG_07090 or EGBHEG_08520 or EGBHEG_11440 or EGBHEG_11445 or EGBHEG_11450 or EGBHEG_13305 or EGBHEG_13380 or EGBHEG_18670 or EGBHEG_18725 or EGBHEG_20760.
- H2O [cytosol] + ATP [cytosol] + Ni2+ [cytosol] -> Phosphate [cytosol] + H+ [cytosol] + ADP [cytosol] + Ni2+ [extracellular space]. Nickle (Ni+2) ABC transporter (periplasm), encoded by EGBHEG_05950 or EGBHEG_07090 or EGBHEG_08520 or EGBHEG_11440 or EGBHEG_11445 or EGBHEG_11450 or EGBHEG_13305 or EGBHEG_13380 or EGBHEG_18670 or EGBHEG_18725 or EGBHEG_20760.
- Ni2+ [cytosol] + 2 H+ [extracellular space] <-> 2 H+ [cytosol] + Ni2+ [extracellular space]. nickle (Ni+2) transport out via proton antiport (periplasm), encoded by EGBHEG_03580 or EGBHEG_06555 or EGBHEG_11065 or EGBHEG_16905 or EGBHEG_17065.
- H2O [cytosol] + ATP [cytosol] + Spermidine [extracellular space] -> Phosphate [cytosol] + H+ [cytosol] + ADP [cytosol] + Spermidine [cytosol]. spermidine transport via ABC system (EC 3.6.3.31), encoded by EGBHEG_10440 or EGBHEG_17855. MetaNetX MNXR104494.
- Spermidine [cytosol] + H+ [extracellular space] -> H+ [cytosol] + Spermidine [extracellular space]. spermidine transport in via proton antiport, encoded by EGBHEG_12440. MetaNetX MNXR104497.
- Spermidine [extracellular space] + H+ [extracellular space] -> H+ [cytosol] + Spermidine [cytosol]. Transport of spermidine, extracellular, encoded by EGBHEG_12440.
- H2O [cytosol] + ATP [cytosol] + L-Isoleucine [extracellular space] -> Phosphate [cytosol] + H+ [cytosol] + ADP [cytosol] + L-Isoleucine [cytosol]. nonpolar-amino-acid-transporting ATPase (EC 3.6.3.22), encoded by EGBHEG_05050 or EGBHEG_05065 or EGBHEG_11570. MetaNetX MNXR100821.
- L-Isoleucine [extracellular space] + Na+ [extracellular space] <-> L-Isoleucine [cytosol] + Na+ [cytosol]. L-isoleucine transport in via sodium symport, encoded by EGBHEG_11170 or EGBHEG_15235 or EGBHEG_17065 or EGBHEG_20930. MetaNetX MNXR100823.
- L-Isoleucine [extracellular space] + H+ [extracellular space] <-> H+ [cytosol] + L-Isoleucine [cytosol]. Branched chain amino acid:H+ symporter (Isoleucine), encoded by EGBHEG_11170 or EGBHEG_15235 or EGBHEG_17065 or EGBHEG_20930.
- L-Isoleucine [cytosol] + H+ [extracellular space] -> H+ [cytosol] + L-Isoleucine [extracellular space]. L-isoleucine transport in via proton antiport (vacuolar), encoded by EGBHEG_11170 or EGBHEG_15235 or EGBHEG_17065 or EGBHEG_20930. MetaNetX MNXR100825.
- H2O [cytosol] + ATP [cytosol] + L-Methionine [extracellular space] -> Phosphate [cytosol] + H+ [cytosol] + ADP [cytosol] + L-Methionine [cytosol]. nonpolar-amino-acid-transporting ATPase (EC 3.6.3.22), encoded by EGBHEG_05050 or EGBHEG_05065 or EGBHEG_26000. MetaNetX MNXR101489.
- L-Methionine [cytosol] + H+ [extracellular space] -> H+ [cytosol] + L-Methionine [extracellular space]. L-methionine transport out via proton antiport, encoded by EGBHEG_05755 or EGBHEG_17065. MetaNetX MNXR101491.
- H+ [extracellular space] + L-Methionine [extracellular space] <-> H+ [cytosol] + L-Methionine [cytosol]. L-methionine reversible transport via proton symport, encoded by EGBHEG_05755 or EGBHEG_17065.
- H2O [cytosol] + ATP [cytosol] + L-Cysteine [extracellular space] -> Phosphate [cytosol] + H+ [cytosol] + ADP [cytosol] + L-Cysteine [cytosol]. ATP phosphohydrolase (polar-amino-acid-importing) (EC 3.6.3.21), encoded by EGBHEG_07195 or EGBHEG_07480 or EGBHEG_13500. MetaNetX MNXR97025.
- H2O [cytosol] + ATP [cytosol] + L-Cysteine [cytosol] -> Phosphate [cytosol] + H+ [cytosol] + ADP [cytosol] + L-Cysteine [extracellular space]. L-cysteine export via ABC system (cytoplasm to periplasm), encoded by EGBHEG_07195 or EGBHEG_07480 or EGBHEG_13500. MetaNetX MNXR97026.
- H+ [extracellular space] + L-Cysteine [extracellular space] <-> H+ [cytosol] + L-Cysteine [cytosol]. L-cysteine reversible transport via proton symport, encoded by EGBHEG_02445 or EGBHEG_03580 or EGBHEG_05755 or EGBHEG_08725 or EGBHEG_10915 or EGBHEG_17065 or EGBHEG_21515. MetaNetX MNXR97027.
- H+ [extracellular space] + L-Asparagine [extracellular space] <-> H+ [cytosol] + L-Asparagine [cytosol]. L-asparagine transport in via proton symport, encoded by EGBHEG_11170 or EGBHEG_11485 or EGBHEG_17065. MetaNetX MNXR96066.
- L-Asparagine [cytosol] + H+ [extracellular space] -> H+ [cytosol] + L-Asparagine [extracellular space]. L-asparagine transport in via proton antiport (vacuolar), encoded by EGBHEG_11170 or EGBHEG_11485 or EGBHEG_17065.
- H2O [cytosol] + ATP [cytosol] + L-Asparagine [extracellular space] -> Phosphate [cytosol] + H+ [cytosol] + ADP [cytosol] + L-Asparagine [cytosol]. L-asparagine transport via ABC system (periplasm) (EC 3.6.3.21), encoded by EGBHEG_03140 or EGBHEG_07195 or EGBHEG_10535.
- H2O [cytosol] + ATP [cytosol] + Ca2+ [cytosol] -> Phosphate [cytosol] + H+ [cytosol] + ADP [cytosol] + Ca2+ [extracellular space]. calcium efflux  via ABC system (EC 3.6.3.-, 3.6.3.8, 7.2.2.h), encoded by EGBHEG_08950 or EGBHEG_10100 or EGBHEG_10170 or EGBHEG_17210 or EGBHEG_18670 or EGBHEG_20760 or EGBHEG_23630. MetaNetX MNXR96435.
- 2 H+ [extracellular space] + Ca2+ [cytosol] <-> 2 H+ [cytosol] + Ca2+ [extracellular space]. calcium transport in/out via proton antiporter (EC 2.A.19.-.-), encoded by EGBHEG_00740 or EGBHEG_16600.
- H2O [cytosol] + ATP [cytosol] + Ca2+ [extracellular space] -> Phosphate [cytosol] + H+ [cytosol] + ADP [cytosol] + Ca2+ [cytosol]. calcium transport via ABC system (EC 3.6.3.-), encoded by EGBHEG_08950 or EGBHEG_10100 or EGBHEG_10170 or EGBHEG_17210 or EGBHEG_18670 or EGBHEG_20760 or EGBHEG_23630. MetaNetX MNXR96434.
- 3 Na+ [extracellular space] + Ca2+ [cytosol] -> 3 Na+ [cytosol] + Ca2+ [extracellular space]. calcium / sodium antiporter (1:1), encoded by EGBHEG_00740 or EGBHEG_16600.
- H2O [cytosol] + ATP [cytosol] + Cd2+ [cytosol] -> Phosphate [cytosol] + H+ [cytosol] + ADP [cytosol] + Cd2+ [extracellular space]. Cadmium-translocating P-type ATPase (EC 3.6.3.3, 3.6.3.46, 3.A.3.-.-), encoded by EGBHEG_07090 or EGBHEG_18670 or EGBHEG_20760.
- H+ [extracellular space] + Cd2+ [cytosol] <-> H+ [cytosol] + Cd2+ [extracellular space]. cadmium (Cd+2) transport out via proton antiport (periplasm), encoded by EGBHEG_00740 or EGBHEG_03580 or EGBHEG_11065 or EGBHEG_16905.
- H2O [cytosol] + ATP [cytosol] + Cd2+ [extracellular space] -> Phosphate [cytosol] + H+ [cytosol] + ADP [cytosol] + Cd2+ [cytosol]. cadmium transport in via ABC system, encoded by EGBHEG_07090 or EGBHEG_18670 or EGBHEG_20760.
- H2O [cytosol] + ATP [cytosol] + Cu2+ [cytosol] -> Phosphate [cytosol] + H+ [cytosol] + ADP [cytosol] + Cu2+ [extracellular space]. Copper-transporting ATPase (EC 3.6.3.-, 3.6.3.4, 3.A.3.-.-), encoded by EGBHEG_07090 or EGBHEG_20760. MetaNetX MNXR96950.
- H+ [extracellular space] + Cu2+ [cytosol] <-> H+ [cytosol] + Cu2+ [extracellular space]. copper transport out via proton antiport, encoded by EGBHEG_00740 or EGBHEG_03580 or EGBHEG_05680 or EGBHEG_06555 or EGBHEG_11065 or EGBHEG_16905 or EGBHEG_17065.
- H2O [cytosol] + ATP [cytosol] + Cu2+ [extracellular space] -> Phosphate [cytosol] + H+ [cytosol] + ADP [cytosol] + Cu2+ [cytosol]. Copper transport via ABC system, encoded by EGBHEG_07090 or EGBHEG_20760.
- H+ [extracellular space] + Formate [extracellular space] <-> H+ [cytosol] + Formate [cytosol]. formate transport in via proton symport, encoded by EGBHEG_12875.
- Formate [cytosol] + H+ [extracellular space] -> H+ [cytosol] + Formate [extracellular space]. formate transport out via proton antiport, encoded by EGBHEG_12875.
- Formate [cytosol] + H+ [extracellular space] + Oxalate [extracellular space] <-> H+ [cytosol] + Oxalate [cytosol] + Formate [extracellular space]. oxalate formate antiporter, encoded by EGBHEG_12875.
- Glycerol [cytosol] <-> Glycerol [extracellular space]. glycerol transport in/out via diffusion reversible, no gene assigned. MetaNetX MNXR100343.
- H+ [extracellular space] + Glycerol [extracellular space] -> H+ [cytosol] + Glycerol [cytosol]. Glycerol transport via proton symport, encoded by EGBHEG_24485.
- H+ [extracellular space] + Melibiose [extracellular space] <-> H+ [cytosol] + Melibiose [cytosol]. melibiose transport in via symport, encoded by EGBHEG_10785. MetaNetX MNXR101460.
- Melibiose [cytosol] + H+ [extracellular space] -> H+ [cytosol] + Melibiose [extracellular space]. melibiose transport in via antiport (periplasm), encoded by EGBHEG_10785.
- H2O [cytosol] + ATP [cytosol] + Molybdate [extracellular space] -> Phosphate [cytosol] + H+ [cytosol] + ADP [cytosol] + Molybdate [cytosol]. ATP phosphohydrolase (molybdate-importing) (EC 3.6.3.29, 3.A.1.8.-), encoded by EGBHEG_01110 or EGBHEG_10440 or EGBHEG_13065 or EGBHEG_13335 or EGBHEG_17855. MetaNetX MNXR101689.
- Molybdate [cytosol] <-> Molybdate [extracellular space]. molybdate transport via diffusion (extracellular to periplasm), no gene assigned.
- 2 H+ [extracellular space] + Succinate [extracellular space] <-> 2 H+ [cytosol] + Succinate [cytosol]. Transport of succinate, extracellular (EC 2.A.56.-.-), encoded by EGBHEG_00875 or EGBHEG_06375 or EGBHEG_15625 or EGBHEG_21515.
- Succinate [cytosol] + H+ [extracellular space] -> H+ [cytosol] + Succinate [extracellular space]. succinate transport out via proton antiport (periplasm), encoded by EGBHEG_00875 or EGBHEG_06375 or EGBHEG_15625 or EGBHEG_21515.
- H2O [cytosol] + ATP [cytosol] + Succinate [extracellular space] -> Phosphate [cytosol] + H+ [cytosol] + ADP [cytosol] + Succinate [cytosol]. Succinate transport via ABC system, encoded by EGBHEG_17090.
- LACT [cytosol] + H+ [extracellular space] -> H+ [cytosol] + LACT [extracellular space]. Lactose transport via proton aniport (periplasm), encoded by EGBHEG_24485.
- H+ [extracellular space] + LACT [extracellular space] <-> H+ [cytosol] + LACT [cytosol]. Lactose transport via proton symport (periplasm), encoded by EGBHEG_24485.
- Phosphoenolpyruvate [cytosol] + LACT [extracellular space] -> Pyruvate [cytosol] + Lactose-6-phosphate [cytosol]. Lactose transport via PEP:Pyr PTS, encoded by EGBHEG_07960 or EGBHEG_12805 or EGBHEG_20950.